One subsystem of EMBL GEMs Loktanella vestfoldensis SMR4r, a genome-scale metabolic model of Loktanella vestfoldensis SMR4r: 9 reactions and 1 gene.
The model file names no subsystems; reactions are grouped by the subsystem or pathway that their identifiers have in BiGG, VMH, KEGG or MetaCyc, so a group may be only a fragment of its pathway.

1. FASm220
   3 H+ + (S)-Methylmalonyl-CoA + 2 NADPH + Arachidic acid => CO2 + CoA + H2O + 2 NADP+ + Methyl behenic acid  (cytosol)
   Genes: WP_087207974.1

2. FASm240
   3 H+ + (S)-Methylmalonyl-CoA + 2 NADPH + Methyl behenic acid => CO2 + CoA + H2O + 2 NADP+ + Dimethyl lignoceric acid  (cytosol)
   Genes: WP_087207974.1

3. FASm260
   3 H+ + (S)-Methylmalonyl-CoA + 2 NADPH + Dimethyl lignoceric acid => CO2 + CoA + H2O + 2 NADP+ + Tri-methyl hexacosanoate  (cytosol)
   Genes: WP_087207974.1

4. FASm280
   3 H+ + (S)-Methylmalonyl-CoA + 2 NADPH + Tri-methyl hexacosanoate => CO2 + CoA + H2O + 2 NADP+ + Tetra-methyl octacosanoate  (cytosol)
   Genes: WP_087207974.1

5. PDIMAS
   2 H+ + 2 Tetra-methyl octacosanoate + Phthiocerol A => 2 H2O + Phthiocerol dimycocerosate A (Mtb)  (cytosol)

6. PREPTHS
   14 H+ + 2 Malonyl-CoA + 2 (S)-Methylmalonyl-CoA + 10 NADPH + Eicosanoyl-ACP (n-C20:0) => 2 CO2 + 4 CoA + 5 H2O + 10 NADP+ + Phthiocerol precursor bound ACP  (cytosol)

7. PREPHACPH
   H2O + Phthiocerol precursor bound ACP => Acyl carrier protein + H+ + Phthiocerol precursor  (cytosol)

8. PHTHDLS
   H+ + Phthiocerol precursor => CO2 + Phthiodolone  (cytosol)

9. PHTHS
   S-Adenosyl-L-methionine + NADPH + Phthiodolone => S-Adenosyl-L-homocysteine + NADP+ + Phthiocerol A  (cytosol)

Subsystem: Membrane Metabolism